# 2-Oxocarboxylic acid metabolism - Chlamydia trachomatis L2b/Canada2
KEGG pathway ctln01210
Organism: Chlamydia trachomatis L2b/Canada2 (Prokaryotes > Bacteria > Chlamydiota > Chlamydia)
Projected from a reference pathway through KEGG orthologs, so not all of it need apply to this organism.
Class: Pathway map

2-Oxocarboxylic acids, also called 2-oxo acids and alpha-keto acids, are the most elementary set of metabolites that includes pyruvate (2-oxopropanoate), 2-oxobutanoate, oxaloacetate (2-oxosuccinate) and 2-oxoglutarate. This diagram illustrates the architecture of chain extension and modification reaction modules for 2-oxocarboxylic acids. The chain extension module RM001 is a tricarboxylic pathway where acetyl-CoA derived carbon is used to extend the chain length by one. The chain modification modules RM002 (including RM032) and RM033, together with a reductive amination step (RC00006 or RC00036), generate basic and branched-chain amino acids, respectively. The modification module RM030 is used in the biosynthesis of glucosinolates, a class of plant secondary metabolites, for conversion to oxime followed by addition of thio-glucose moiety. Furthermore, the chain extension from 2-oxoadipate to 2-oxosuberate is followed by coenzyme B biosynthesis in methonogenic archaea.

## Reactions
  L-Aspartate => 4-Phospho-L-aspartate. ATP + L-Aspartate <=> ADP + 4-Phospho-L-aspartate (R00480, EC 2.7.2.4). Catalysed by aspartate kinase: L2BCAN2_00376.
  4-Phospho-L-aspartate => L-Aspartate 4-semialdehyde. L-Aspartate 4-semialdehyde + Orthophosphate + NADP+ <=> 4-Phospho-L-aspartate + NADPH + H+ (R02291, EC 1.2.1.11). Catalysed by aspartate-semialdehyde dehydrogenase: L2BCAN2_00377.
  Links 2-Oxoglutarate + L-Phenylalanine and L-Glutamate + Phenylpyruvate. L-Phenylalanine + 2-Oxoglutarate <=> Phenylpyruvate + L-Glutamate (R00694, EC 2.6.1.1). Catalysed by aspartate aminotransferase: L2BCAN2_00670.
  Links 2-Oxoglutarate + L-Tyrosine and L-Glutamate + 3-(4-Hydroxyphenyl)pyruvate. L-Tyrosine + 2-Oxoglutarate <=> 3-(4-Hydroxyphenyl)pyruvate + L-Glutamate (R00734, EC 2.6.1.1). Catalysed by aspartate aminotransferase: L2BCAN2_00670.
  2-Oxoglutarate => Succinyl-CoA. 2-Oxoglutarate + CoA + NAD+ <=> Succinyl-CoA + CO2 + NADH + H+ (R08549, EC 1.2.1.105). Catalysed by 2-oxoglutarate dehydrogenase E1 component: L2BCAN2_00056; dihydrolipoyl dehydrogenase: L2BCAN2_00585; 2-oxoglutarate dehydrogenase E2 component (dihydrolipoamide succinyltransferase): L2BCAN2_00057, L2BCAN2_00415.
  2-Oxoadipate => Glutaryl-CoA. 2-Oxoadipate + CoA + NAD+ <=> Glutaryl-CoA + CO2 + NADH + H+ (R01933, EC 1.2.1.-). Catalysed by dihydrolipoyl dehydrogenase: L2BCAN2_00585; 2-oxoglutarate dehydrogenase E2 component (dihydrolipoamide succinyltransferase): L2BCAN2_00057, L2BCAN2_00415.
  Pyruvate => Acetyl-CoA. Pyruvate + CoA + NAD+ <=> Acetyl-CoA + CO2 + NADH + H+ (R00209, EC 1.2.1.104). Catalysed by pyruvate dehydrogenase E1 component subunit alpha: L2BCAN2_00251; pyruvate dehydrogenase E1 component subunit beta: L2BCAN2_00252; dihydrolipoyl dehydrogenase: L2BCAN2_00585; pyruvate dehydrogenase E2 component (dihydrolipoyllysine-residue acetyltransferase): L2BCAN2_00253.
  3-Methyl-2-oxobutanoic acid => 2-Methylpropanoyl-CoA. 3-Methyl-2-oxobutanoic acid + CoA + NAD+ <=> 2-Methylpropanoyl-CoA + CO2 + NADH + H+ (R01210, EC 1.2.1.25). Catalysed by dihydrolipoyl dehydrogenase: L2BCAN2_00585; 2-oxoisovalerate dehydrogenase E1 component: L2BCAN2_00352.
  (S)-3-Methyl-2-oxopentanoic acid => (S)-2-Methylbutanoyl-CoA. (S)-3-Methyl-2-oxopentanoic acid + CoA + NAD+ <=> (S)-2-Methylbutanoyl-CoA + CO2 + NADH + H+ (R03171, EC 1.2.1.25). Catalysed by dihydrolipoyl dehydrogenase: L2BCAN2_00585; 2-oxoisovalerate dehydrogenase E1 component: L2BCAN2_00352.
  Oxaloacetate <=> L-Aspartate. L-Aspartate + 2-Oxoglutarate <=> Oxaloacetate + L-Glutamate (R00355, EC 2.6.1.1). Catalysed by aspartate aminotransferase: L2BCAN2_00670.
  4-Methyl-2-oxopentanoate => 3-Methylbutanoyl-CoA. 4-Methyl-2-oxopentanoate + CoA + NAD+ <=> 3-Methylbutanoyl-CoA + CO2 + NADH + H+ (R01651, EC 1.2.1.25). Catalysed by dihydrolipoyl dehydrogenase: L2BCAN2_00585; 2-oxoisovalerate dehydrogenase E1 component: L2BCAN2_00352.

## Modules complete in this genome
  Citrate cycle, second carbon oxidation, 2-oxoglutarate => oxaloacetate (M00011)
  Pyruvate oxidation, pyruvate => acetyl-CoA (M00307)

## Related pathways
  Citrate cycle (TCA cycle); Alanine, aspartate and glutamate metabolism; Glycine, serine and threonine metabolism; Cysteine and methionine metabolism; Valine, leucine and isoleucine biosynthesis; Lysine biosynthesis; Lysine degradation; Pyruvate metabolism; Propanoate metabolism; Methane metabolism
